Pyruvate metabolism in an organism or community that the file does not name
Subsystem of sbicolor_3.1.1_plastid_Thylakoid_Reconstruction_ComplexFix_070224 (samseaver/RNASeq_Enzyme_Abundance), a genome-scale metabolic model of an organism or community that the file does not name. It holds 4 reactions and 11 genes.
The model file names no subsystems; reactions are grouped by the subsystem or pathway that their identifiers have in BiGG, VMH, KEGG or MetaCyc, so a group may be only a fragment of its pathway.

1. (S)-Malate:NADP+ oxidoreductase(oxaloacetate-decarboxylating) (rxn00161_d0), EC 1.1.1.40
   L-Malate + NADP <=> NADPH + CO2 + Pyruvate  (d0)
   Genes: Sobic.003G280900 or Sobic.003G036000 or Sobic.003G292400 or Sobic.003G036200 or Sobic.009G108700 or Sobic.009G069600

2. ATP:pyruvate,orthophosphate phosphotransferase (rxn00151_d0), EC 2.7.9.1
   ATP + Phosphate + Pyruvate => PPi + AMP + Phosphoenolpyruvate + 2 H+  (d0)
   Genes: Sobic.001G326900 or Sobic.009G132900

3. (S)-Malate:NADP+ oxidoreductase (rxn00249_d0), EC 1.1.1.299, 1.1.1.82
   NADP + L-Malate <=> NADPH + Oxaloacetate + H+  (d0)
   Genes: Sobic.007G166200 or Sobic.007G166300

4. L-Malate glyoxylate-lyase (CoA-acetylating) (rxn00330_c0), EC 2.3.3.9, 4.1.3.2
   H2O + Acetyl-CoA + Glyoxalate => CoA + H+ + L-Malate  (cytosol)
   Genes: Sobic.006G127100

Genes: Sobic.001G326900, Sobic.009G132900, Sobic.003G280900, Sobic.003G036000, Sobic.003G292400, Sobic.003G036200, Sobic.009G108700, Sobic.009G069600, Sobic.007G166200, Sobic.007G166300, Sobic.006G127100